Path2Models BMID000000142677: Glycine, serine and threonine metabolism
Organism: Methanoculleus bourgensis (strain ATCC 43281 / DSM 3045 / OCM 15 / MS2)
13 reactions and 14 genes.
The model assigns no subsystems; reactions are grouped by the KEGG pathway of their KEGG reaction, so a group may be only a fragment of its pathway. Arrows are two-way because the pipeline did not curate directions.

reaction | equation | compartment | EC | gene rule | PMID
MNXR4184_i: 3-Phospho-D-glycerate:NAD+ 2-oxidoreductase | H(+) + NADH(2-) + 3-phospho-hydroxypyruvate <=> 3-phospho-D-glycerate + NAD(+) | intracellular | 1.1.1.95 | serA [BN140_0539] | -
MNXR4195_i: 2-Phospho-D-glycerate 2,3-phosphomutase | 3-phospho-D-glycerate <=> 2-phospho-D-glycerate | intracellular | 5.4.2.1, 5.4.2.4 | BN140_RS01760 [BN140_0352] or BN140_RS09055 [BN140_1814] or gpmA [BN140_2179] | -
MNXR3044_i: L-Homoserine:NAD+ oxidoreductase | H(+) + NADH(2-) + L-aspartate 4-semialdehyde <=> L-homoserine zwitterion + NAD(+) | intracellular | 1.1.1.3 | BN140_RS09510 [BN140_1902] | -
MNXR3045_i: L-homoserine:NADP+ oxidoreductase | H(+) + L-aspartate 4-semialdehyde + NADPH <=> L-homoserine zwitterion + NADP(+) | intracellular | 1.1.1.3 | BN140_RS09510 [BN140_1902] | -
MNXR832_i: L-Aspartate-4-semialdehyde:NADP+ oxidoreductase (phosphorylating) | H(+) + 4-phosphonato-L-aspartic acid(2-) + NADPH <=> L-aspartate 4-semialdehyde + NADP(+) + phosphate | intracellular | 1.2.1.11 | asd [BN140_1145] | -
MNXR2572_i: dihydrolipoylprotein:NAD+ oxidoreductase | H(+) + NADH(2-) + lipoylprotein <=> dihydrolipoylprotein + NAD(+) | intracellular | 1.8.1.4 | BN140_RS02260 [BN140_0454] | -
MNXR55550_i: S-aminomethyldihydrolipoylprotein:(6S)-tetrahydrofolate aminomethyltransferase (ammonia-forming) | NH4(+) + dihydrolipoylprotein + (6R)-5,10-methylenetetrahydrofolate <=> (6S)-5,6,7,8-tetrahydrofolate + S(8)-aminomethyldihydrolipoylprotein | intracellular | 2.1.2.10 | glyA [BN140_0555] | -
MNXR2619_i: 5,10-Methylenetetrahydrofolate:glycine hydroxymethyltransferase | (6R)-5,10-methylenetetrahydrofolate + H2O + glycine <=> L-serine + (6S)-5,6,7,8-tetrahydrofolate | intracellular | 2.1.2.1 | glyA [BN140_0555] | -
MNXR5139_i: L-serine hydro-lyase [adding 1-C-(indol-3-yl)glycerol 3-phosphate; L-tryptophan and glyceraldehyde-3-phosphate-forming] | H2O + D-glyceraldehyde 3-phosphate + L-tryptophan zwitterion <=> L-serine + (1S,2R)-1-C-(indol-3-yl)glycerol 3-phosphate(2-) | intracellular | 4.2.1.20 | BN140_RS07515 [BN140_1505] or trpB [BN140_1511] or trpA [BN140_1512] | -
MNXR5465_i: L-Serine:glyoxylate aminotransferase | L-serine + glyoxylate <=> glycine + 3-hydroxypyruvate | intracellular | 2.6.1.45 | glyA [BN140_0555] | -
MNXR861_i: ATP:L-aspartate 4-phosphotransferase | ATP + L-aspartate(1-) <=> 4-phosphonato-L-aspartic acid(2-) + ADP | intracellular | 2.7.2.4 | BN140_RS00515 [BN140_0104] | -
MNXR5064_i: O-phospho-L-homoserine phosphate-lyase (adding water;L-threonine-forming) | O-phosphonato-L-homoserine(2-) + H2O <=> L-threonine zwitterion + phosphate | intracellular | 4.2.3.1, 4.2.99.2 | thrC [BN140_0687] | -
MNXR949_i: Trimethylaminoacetate:L-homosysteine S-methyltransferase | homocysteine zwitterion + betaine <=> N,N-dimethylglycine zwitterion + L-methionine zwitterion | intracellular | 2.1.1.5 | BN140_RS06755 [BN140_1356] | -